Lactobacillus sakei strain RI-517 (Tjmoutinho/Lactobacillus): Fatty acid biosynthesis
Organism: Latilactobacillus sakei
19 reactions and 5 genes.
The model file names no subsystems; reactions are grouped by the subsystem or pathway that their identifiers have in BiGG, VMH, KEGG or MetaCyc, so a group may be only a fragment of its pathway.

reaction | equation | compartment | EC | gene rule | PMID
rxn05324_c: Dodecanoyl-[acyl-carrier protein]:malonyl-CoA C-acyltransferase(decarboxylating, oxoacyl- and enoyl-reducing) | NADH + 2 H+ + (2E)-Dodecenoyl-[acp] => NAD + Dodecanoyl-ACP | cytosol | 1.3.1.9, 2.3.1.86 | 1599__SBML_DOTDSBML_DOT__peg_._1650 | -
rxn05345_c: dodecanoyl-[acyl-carrier-protein]:malonyl-[acyl-carrier-protein] C-acyltransferase (decarboxylating) | Dodecanoyl-ACP + Malonyl-acyl-carrierprotein- => CO2 + 3-oxotetradecanoyl-acp + ACP | cytosol | 2.3.1.179, 2.3.1.180, 2.3.1.41 | 1599__SBML_DOTDSBML_DOT__peg_._1640 and 1599__SBML_DOTDSBML_DOT__peg_._1644 | -
rxn05458_c: [Acyl-carrier-protein] acetyltransferase | CoA + H+ + hexadecanoyl-acp <=> Palmitoyl-CoA + ACP | cytosol | - | 1599__SBML_DOTDSBML_DOT__peg_._1642 | -
rxn05465_c: Malonyl-CoA:[acyl-carrier-protein] S-malonyltransferase | H+ + Malonyl-CoA + ACP <=> CoA + Malonyl-acyl-carrierprotein- | cytosol | 2.3.1.39, 2.3.1.85, 2.3.1.86 | 1599__SBML_DOTDSBML_DOT__peg_._1642 | -
rxn05346_c: butyryl-[acyl-carrier protein]:malonyl-[acyl-carrier-protein] C-acyltransferase (decarboxylating) | Butyryl-ACP + Malonyl-acyl-carrierprotein- => CO2 + 3-Oxohexanoyl-[acp] + ACP | cytosol | 2.3.1.179, 2.3.1.180, 2.3.1.41 | 1599__SBML_DOTDSBML_DOT__peg_._1640 and 1599__SBML_DOTDSBML_DOT__peg_._1644 | -
rxn05349_c: acetyl-CoA:[acyl-carrier-protein] S-acetyltransferase | Acetyl-CoA + ACP <=> CoA + Acetyl-ACP | cytosol | 2.3.1.179, 2.3.1.180, 2.3.1.38 | 1599__SBML_DOTDSBML_DOT__peg_._1640 and 1599__SBML_DOTDSBML_DOT__peg_._1644 | -
rxn05347_c: Acyl-[acyl-carrier-protein]:malonyl-[acyl-carrier-protein] C-acyltransferase (decarboxylating) | Malonyl-acyl-carrierprotein- + Acetyl-ACP => CO2 + Acetoacetyl-ACP + ACP | cytosol | 2.3.1.179, 2.3.1.180, 2.3.1.41 | 1599__SBML_DOTDSBML_DOT__peg_._1640 and 1599__SBML_DOTDSBML_DOT__peg_._1644 | -
rxn05350_c: hexanoyl-[acyl-carrier protein]:malonyl-[acyl-carrier-protein] C-acyltransferase (decarboxylating) | H+ + Hexanoyl-ACP + Malonyl-acyl-carrierprotein- => CO2 + 3-oxooctanoyl-acp + ACP | cytosol | 2.3.1.179, 2.3.1.180, 2.3.1.41 | 1599__SBML_DOTDSBML_DOT__peg_._1640 and 1599__SBML_DOTDSBML_DOT__peg_._1644 | -
rxn05348_c: Decanoyl-[acyl-carrier protein]:malonyl-[acyl-carrier-protein] C-acyltransferase (decarboxylating) | Decanoyl-ACP + Malonyl-acyl-carrierprotein- => CO2 + 3-oxododecanoyl-acp + ACP | cytosol | 2.3.1.179, 2.3.1.180, 2.3.1.41 | 1599__SBML_DOTDSBML_DOT__peg_._1640 and 1599__SBML_DOTDSBML_DOT__peg_._1644 | -
rxn05344_c: Tetradecanoyl-[acyl-carrier protein]:malonyl-[acyl-carrier-protein] C-acyltransferase (decarboxylating) | Myristoyl-ACP + Malonyl-acyl-carrierprotein- => CO2 + 3-oxohexadecanoyl-acp + ACP | cytosol | 2.3.1.179, 2.3.1.180, 2.3.1.41 | 1599__SBML_DOTDSBML_DOT__peg_._1640 and 1599__SBML_DOTDSBML_DOT__peg_._1644 | -
rxn05343_c: Octanoyl-[acyl-carrier protein]:malonyl-[acyl-carrier-protein] C-acyltransferase (decarboxylating) | Octanoyl-ACP + Malonyl-acyl-carrierprotein- => CO2 + 3-oxodecanoyl-acp + ACP | cytosol | 2.3.1.179, 2.3.1.180, 2.3.1.41 | 1599__SBML_DOTDSBML_DOT__peg_._1640 and 1599__SBML_DOTDSBML_DOT__peg_._1644 | -
rxn05327_c: Decanoyl-[acyl-carrier protein]:malonyl-CoA C-acyltransferase(decarboxylating, oxoacyl- and enoyl-reducing) | NADH + 2 H+ + (2E)-Decenoyl-[acp] => NAD + Decanoyl-ACP | cytosol | 1.3.1.9, 2.3.1.86 | 1599__SBML_DOTDSBML_DOT__peg_._1650 | -
rxn05322_c: Butyryl-[acyl-carrier protein]:malonyl-CoA C-acyltransferase(decarboxylating, oxoacyl- and enoyl-reducing) | NADH + 2 H+ + But-2-enoyl-[acyl-carrier protein] => NAD + Butyryl-ACP | cytosol | 1.3.1.9, 2.3.1.86 | 1599__SBML_DOTDSBML_DOT__peg_._1650 | -
rxn07579_c: rxn07579 | NADH + H+ + (2E)-Octadecenoyl-[acp] <=> NAD + Stearoyl-[acyl-carrier protein] | cytosol | 1.3.1.-, 1.3.1.9 | 1599__SBML_DOTDSBML_DOT__peg_._1650 | -
rxn05325_c: Octanoyl-[acyl-carrier protein]:malonyl-CoA C-acyltransferase(decarboxylating, oxoacyl- and enoyl-reducing) | NADH + H+ + (2E)-Octenoyl-[acp] => NAD + Octanoyl-ACP | cytosol | 1.3.1.9, 2.3.1.86 | 1599__SBML_DOTDSBML_DOT__peg_._1650 | -
rxn00533_c: Acetyl-CoA:carbon-dioxide ligase (ADP-forming) | ATP + Acetyl-CoA + H2CO3 <=> ADP + Phosphate + H+ + Malonyl-CoA | cytosol | 6.4.1.2 | 1599__SBML_DOTDSBML_DOT__peg_._1839 | -
rxn05328_c: Hexadecanoyl-[acyl-carrier protein]:malonyl-CoA C-acyltransferase(decarboxylating, oxoacyl- and enoyl-reducing) | NADH + H+ + (2E)-Hexadecenoyl-[acp] => NAD + hexadecanoyl-acp | cytosol | 1.3.1.9, 2.3.1.86 | 1599__SBML_DOTDSBML_DOT__peg_._1650 | -
rxn05323_c: Tetradecanoyl-[acyl-carrier protein]:malonyl-CoA C-acyltransferase(decarboxylating, oxoacyl- and enoyl-reducing) | NADH + 2 H+ + (2E)-Tetradecenoyl-[acp] => NAD + Myristoyl-ACP | cytosol | 1.3.1.9, 2.3.1.86 | 1599__SBML_DOTDSBML_DOT__peg_._1650 | -
rxn05326_c: Hexanoyl-[acyl-carrier protein]:malonyl-CoA C-acyltransferase(decarboxylating, oxoacyl- and enoyl-reducing) | NADH + H+ + (2E)-Hexenoyl-[acp] => NAD + Hexanoyl-ACP | cytosol | 1.3.1.9, 2.3.1.86 | 1599__SBML_DOTDSBML_DOT__peg_._1650 | -